SRR9220700.asm1 (Gibbons-Lab/2021_microbiome_course_data): Alternate Carbon and Nitrogen source, Amines and Polyamines Metabolism
Organism: an organism or community that the file does not name
4 reactions and 2 genes.
The model file names no subsystems; reactions are grouped by the subsystem or pathway that their identifiers have in BiGG, VMH, KEGG or MetaCyc, so a group may be only a fragment of its pathway.

- Betaine aldehyde + H2O + NADP+ → Glycine betaine + 2 H+ + NADPH in the cytosol. Betaine-aldehyde dehydrogenase (EC 1.2.1.8), encoded by k141_80_4. Rhea 30067, 30068; KEGG R02566; MetaNetX MNXR96238.
- Choline sulfate + H2O → Choline + H+ + Sulfate in the cytosol. CHOLINE-SULFATASE-RXN (EC 3.1.6.6), no gene assigned. Rhea 20820, 20821; KEGG R01028; MetaNetX MNXR96704.
- Gamma-glutamyl-gamma-butyraldehyde + H2O + NAD+ ⇌ Gamma-glutamyl-gamma aminobutyric acid + 2 H+ + NADH in the cytosol. Gamma glutamyl gamma aminobutyric acid dehydrogenase, no gene assigned.
- Putrescine + Pyruvate → 4-Aminobutanal + L-Alanine in the cytosol. Putrescine Transaminase  pyruvate, encoded by k141_65_10.